# Cationic antimicrobial peptide (CAMP) resistance - Mycobacterium avium subsp. paratuberculosis K-10
KEGG pathway mpa01503
Organism: Mycobacterium avium subsp. paratuberculosis K-10 (Prokaryotes > Bacteria > Actinomycetota > Mycobacterium)
Projected from a reference pathway through KEGG orthologs, so not all of it need apply to this organism.
Class: Human Diseases > Drug resistance: antimicrobial

Cationic antimicrobial peptides (CAMPs) play an important role in host defense against microbial infection and are key components of the innate immune response. These are found among all classes of life ranging from prokaryotes to humans. In addition to the natural peptides, thousands of synthetic variants have been produced. CAMPs weaken the integrity of the bacterial inner and outer membranes and subsequently kill bacterial cells. On the other hand, bacteria have developed a number of mechanisms against CAMPs. These resistance mechanisms include decreased affinity to CAMPs by substitution of anionic cell surface constituents with cationic molecules; biosynthesis and crosslinking of cell envelope components; external trapping mechanisms that bind or neutralize the CAMPs by direct secretion of proteins, or the release of CAMPs binding molecules from the host cell surface; membrane efflux pumps; and production of peptidases.

Genes:
- MAP_0318: hypothetical protein [K01448; EC 3.5.1.28]
- MAP_2021c: hypothetical protein [K01448; EC 3.5.1.28]
- ppiA (MAP_0011): PpiA [K03767; EC 5.2.1.8]
- htrA (MAP_2555c): HtrA [K04771; EC 3.4.21.107]
